One subsystem of iPfu, Genome-scale metabolic model of Pyrococcus furiosus Strain DSM 3638 (zhanglab/GEM-iPfu), a genome-scale metabolic model of an organism or community that the file does not name: 3 reactions and 3 genes.

reaction | equation | compartment | EC | gene rule | PMID
L-Aspartate:tRNAAsp ligase (AMP-forming) | ATP + L-Aspartic acid (Asp-L) + tRNA(Asn) <-> Diphosphate + AMP + aspartate-tRNA(asn) | cytosol | 6.1.1.23 | PF0869 | -
adenosylcobyric acid:(R)-1-aminopropan-2-ol ligase (ADP-forming) | ATP + (R)-1-Aminopropan-2-ol + adenosyl-cobyric acid -> H2O + ADP + Adenosyl cobinamide phosphate | cytosol | 6.3.1.10 | PF0296 | -
reduced coenzyme F420:oxygen oxidoreductase | O2 + 2 coenzyme ferredoxin 420-2 (reduced) <-> 2 H2O + 2 coenzyme ferredoxin 420-2 (oxidized) | cytosol | 1.5.3.22 | PF0751 | -

Genes: PF0869, PF0296, PF0751

Subsystem: "Other"